Nicotinate and nicotinamide metabolism in an organism or community that the file does not name
Subsystem of SRR9275330.asm1 (Gibbons-Lab/2021_microbiome_course_data), a genome-scale metabolic model of an organism or community that the file does not name. It holds 3 reactions and 2 genes.
The model file names no subsystems; reactions are grouped by the subsystem or pathway that their identifiers have in BiGG, VMH, KEGG or MetaCyc, so a group may be only a fragment of its pathway.

reaction | equation | compartment | EC | gene rule | PMID
L-aspartate oxidase | L-Aspartate + NAD+ -> 2 H+ + Iminoaspartate + NADH | cytosol | 1.4.1.21 | k141_6_127 | -
L-aspartate oxidase | L-Aspartate + NADP+ -> 2 H+ + Iminoaspartate + NADPH | cytosol | 1.4.1.21 | k141_6_127 | -
NAPRTase (rev) | H+ + Nicotinate + 5-Phospho-alpha-D-ribose 1-diphosphate <-> Nicotinate D-ribonucleotide + Diphosphate | cytosol | 2.4.2.11 | k141_30_29 | -